SRR9205921.asm1 (Gibbons-Lab/2021_microbiome_course_data): Fatty acid synthesis
Organism: an organism or community that the file does not name
4 reactions and 7 genes.
The model file names no subsystems; reactions are grouped by the subsystem or pathway that their identifiers have in BiGG, VMH, KEGG or MetaCyc, so a group may be only a fragment of its pathway.

1. Fatty acid biosynthesis (n-C14:1) (FASC141ACP)
   Dodecanoyl-ACP (n-C12:0ACP) + 2 H+ + Malonyl-[acyl-carrier protein] + NADPH → Acyl carrier protein + CO2 + H2O + NADP+ + Cis-tetradec-7-enoyl-[acyl-carrier protein] (n-C14:1)  (cytosol)
   Genes: (k141_27_183 and k141_55_56 and k141_75_107 and k141_90_25 and k141_94_69) or (k141_27_183 and k141_55_56 and k141_90_25 and k141_94_69 and k141_9_47)

2. B-ketoacyl synthetase (octadecanoate) (KAS13), EC 2.3.1.41
   Acetyl-CoA + 23 H+ + 8 Malonyl CoA + 16 NADPH → 8 CO2 + 9 CoA + 7 H2O + 16 NADP+ + Octadecanoate (n-C18:0)  (cytosol)
   Genes: (k141_27_183 and k141_77_45 and k141_90_25 and k141_9_47) or (k141_27_183 and k141_77_45 and k141_90_25 and k141_94_69 and k141_9_47)

3. B-ketoacyl synthetase (n-C18:1) (KAS17)
   Acetyl-CoA + 22 H+ + 8 Malonyl CoA + 15 NADPH → 8 CO2 + 9 CoA + 7 H2O + 15 NADP+ + Octadecenoate (n-C18:1)  (cytosol)
   Genes: (k141_27_183 and k141_77_45 and k141_90_25 and k141_9_47) or (k141_27_183 and k141_77_45 and k141_90_25 and k141_94_69 and k141_9_47)

4. B-ketoacyl synthetase (n-C16:1) (KAS7)
   Acetyl-CoA + 19 H+ + 7 Malonyl CoA + 13 NADPH → 7 CO2 + 8 CoA + 6 H2O + Hexadecenoate (n-C16:1) + 13 NADP+  (cytosol)
   Genes: (k141_27_183 and k141_77_45 and k141_90_25 and k141_9_47) or (k141_27_183 and k141_77_45 and k141_90_25 and k141_94_69 and k141_9_47)

Genes: k141_27_183, k141_55_56, k141_75_107, k141_90_25, k141_94_69, k141_9_47, k141_77_45